Metabolic pathways - Escherichia marmotae (part 8 of 9)
KEGG pathway ema01100
Organism: Escherichia marmotae (Prokaryotes > Bacteria > Enterobacteria > Escherichia)
Projected from a reference pathway through KEGG orthologs, so not all of it need apply to this organism.

Further reactions
- NAD+ <=> NADP+. NADPH + NAD+ + H+ <=> NADP+ + NADH + H+ (R13176, EC 7.1.1.1). Catalysed by proton-translocating NAD(P)+ transhydrogenase subunit alpha: pntA (C1192_04245); proton-translocating NAD(P)+ transhydrogenase subunit beta: C1192_04250.
- dGDP <=> dGTP. dGTP + Pyruvate <=> dGDP + Phosphoenolpyruvate (R01858, EC 2.7.1.40). Catalysed by pyruvate kinase: C1192_03875, pyk.
- dGDP <=> dGMP. ATP + dGMP <=> ADP + dGDP (R02090, EC 2.7.4.8). Catalysed by guanylate kinase: C1192_17390.
- dCDP <=> dCMP. ATP + dCMP <=> ADP + dCDP (R01665, EC 2.7.4.25). Catalysed by CMP/dCMP kinase: C1192_07665.
- 2-(alpha-D-Mannosyl)-3-phosphoglycerate <=> 2-O-(alpha-D-Mannosyl)-D-glycerate. 2-(alpha-D-Mannosyl)-3-phosphoglycerate + H2O <=> 2-O-(alpha-D-Mannosyl)-D-glycerate + Orthophosphate (R05790, EC 3.1.3.70). Catalysed by mannosyl-3-phosphoglycerate phosphatase: C1192_02120.
- L-Galactonate <=> D-Tagaturonate. L-Galactonate + NAD+ <=> D-Tagaturonate + NADH + H+ (R12146, EC 1.1.1.414). Catalysed by L-galactonate 5-dehydrogenase: C1192_13195.
- L-Alanine <=> D-Alanine (R00401, EC 5.1.1.1). Catalysed by alanine racemase: alr (C1192_02980), alr (C1192_18610).
- Formate <=> CO2. Formate + NAD+ <=> H+ + CO2 + NADH (R00519, EC 1.17.1.9). Catalysed by formate dehydrogenase major subunit: C1192_15995, fdnG (C1192_16000); formate dehydrogenase iron-sulfur subunit: fdxH (C1192_16005); formate dehydrogenase subunit gamma: C1192_16010.
- L-Arginine <=> D-Arginine (R00567, EC 5.1.1.10). Catalysed by amino-acid racemase: C1192_21365.
- Indole <=> L-Tryptophan. L-Tryptophan + H2O <=> Indole + Pyruvate + Ammonia (R00673, EC 4.1.99.1). Catalysed by tryptophanase: tnaA (C1192_16980).
- Indole <=> L-Tryptophan. L-Serine + Indole <=> L-Tryptophan + H2O (R00674, EC 4.2.1.20). Catalysed by tryptophan synthase alpha chain: C1192_05800; tryptophan synthase beta chain: trpB.
- 3-Dehydroshikimate <=> Shikimate. Shikimate + NAD+ <=> 3-Dehydroshikimate + NADH + H+ (R06847, EC 1.1.1.282). Catalysed by quinate/shikimate dehydrogenase: C1192_03790.
- Pyridoxal phosphate <=> Pyridoxamine phosphate. Pyridoxamine phosphate + H2O + Oxygen <=> Pyridoxal phosphate + Ammonia + Hydrogen peroxide (R00277, EC 1.4.3.5). Catalysed by pyridoxamine 5'-phosphate oxidase: pdxH.
- Pyridoxamine phosphate <=> Pyridoxamine. ATP + Pyridoxamine <=> ADP + Pyridoxamine phosphate (R02493, EC 2.7.1.35). Catalysed by pyridoxine kinase: C1192_04060, pdxK.
- D-Glucono-1,5-lactone <=> D-Glucose. D-Glucose + Ubiquinone <=> D-Glucono-1,5-lactone + Ubiquinol (R06620, EC 1.1.5.2). Catalysed by quinoprotein glucose dehydrogenase: C1192_12340.
- D-Gluconic acid <=> 6-Phospho-D-gluconate. ATP + D-Gluconic acid <=> ADP + 6-Phospho-D-gluconate (R01737, EC 2.7.1.12). Catalysed by gluconokinase: C1192_15105.
- 2-Dehydro-3-deoxy-D-gluconate <=> (4S)-4,6-Dihydroxy-2,5-dioxohexanoate. 2-Dehydro-3-deoxy-D-gluconate + NAD+ <=> (4S)-4,6-Dihydroxy-2,5-dioxohexanoate + NADH + H+ (R01542, EC 1.1.1.127). Catalysed by 2-dehydro-3-deoxy-D-gluconate 5-dehydrogenase: kduD (C1192_21355).
- O-Phospho-L-serine <=> L-Cysteine. O-Phospho-L-serine + Hydrogen sulfide <=> L-Cysteine + Orthophosphate (R07274, EC 2.5.1.47). Catalysed by cysteine synthase: cysK.
- Thiamine <=> Thiamin monophosphate. ATP + Thiamine <=> ADP + Thiamin monophosphate (R02134, EC 2.7.1.89). Catalysed by thiamine kinase: C1192_06705.
- Thymine <=> Thymidine. Thymidine + Orthophosphate <=> Thymine + 2-Deoxy-D-ribose 1-phosphate (R01570, EC 2.4.2.2, 2.4.2.4). Catalysed by thymidine phosphorylase: deoA (C1192_13065); purine/pyrimidine-nucleoside phosphorylase: C1192_10700.
- Thymidine <=> dTMP. ATP + Thymidine <=> ADP + dTMP (R01567, EC 2.7.1.21). Catalysed by thymidine kinase: C1192_05905.
- dTTP <=> dTMP. dTTP + H2O <=> dTMP + Diphosphate (R11323, EC 3.6.1.9, 3.6.1.-). Catalysed by nucleoside triphosphate diphosphatase: C1192_21740; nucleoside triphosphate pyrophosphatase: C1192_14125.
- dTMP <=> Thymine. dTMP + H2O <=> Thymine + 2-Deoxy-D-ribose 1-phosphate (R12956, EC 3.2.2.10). Catalysed by pyrimidine/purine-5'-nucleotide nucleosidase: C1192_21695.
- Thymidine <=> dTMP. dTMP + H2O <=> Thymidine + Orthophosphate (R01569, EC 3.1.3.5, 3.1.3.89, 3.1.3.-). Catalysed by 5'-nucleotidase: C1192_09340; 5'/3'-nucleotidase: C1192_21915; 5'-deoxynucleotidase: C1192_00445; pyrimidine 5'-nucleotidase: C1192_13110.
- 7,8-Diaminononanoate <=> 8-Amino-7-(carboxyamino)nonanoate. 7,8-Diaminononanoate + CO2 <=> 8-Amino-7-(carboxyamino)nonanoate (R12933, EC 6.3.3.3). Catalysed by dethiobiotin synthetase: C1192_04305, bioD.
- 3-Hydroxypimeloyl-CoA <=> 3-Oxopimeloyl-CoA. 3-Hydroxypimeloyl-CoA + NAD+ <=> 3-Oxopimeloyl-CoA + NADH + H+ (R05305, EC 1.1.1.35). Catalysed by 3-hydroxyacyl-CoA dehydrogenase / enoyl-CoA hydratase / 3-hydroxybutyryl-CoA epimerase: fadJ; 3-hydroxyacyl-CoA dehydrogenase / enoyl-CoA hydratase / 3-hydroxybutyryl-CoA epimerase / enoyl-CoA isomerase: fadB.
- 3-Oxopimeloyl-CoA <=> Glutaryl-CoA. 3-Oxopimeloyl-CoA + CoA <=> Glutaryl-CoA + Acetyl-CoA (R05586, EC 2.3.1.16). Catalysed by acetyl-CoA acyltransferase: fadI, fadA.
- Biotin <=> Biotinyl-5'-AMP. ATP + Biotin <=> Diphosphate + Biotinyl-5'-AMP (R01074, EC 6.3.4.15). Catalysed by BirA family transcriptional regulator, biotin operon repressor / biotin---[acetyl-CoA-carboxylase] ligase: C1192_18125.
- Biotinyl-5'-AMP <=> Holo-[carboxylase]. Biotinyl-5'-AMP + Apo-[carboxylase] <=> AMP + Holo-[carboxylase] (R05145, EC 6.3.4.15). Catalysed by BirA family transcriptional regulator, biotin operon repressor / biotin---[acetyl-CoA-carboxylase] ligase: C1192_18125.
- Allantoate <=> (S)-Ureidoglycine. Allantoate + H2O <=> (S)-Ureidoglycine + Ammonia + CO2 (R02423, EC 3.5.3.9). Catalysed by allantoate deiminase: C1192_09990.
- (S)-Ureidoglycine <=> (S)-Ureidoglycolate. (S)-Ureidoglycine + H2O <=> (S)-Ureidoglycolate + Ammonia (R05554, EC 3.5.3.26). Catalysed by (S)-ureidoglycine aminohydrolase: C1192_09995.
- (S)-Ureidoglycolate <=> Urea. (S)-Ureidoglycolate <=> Glyoxylate + Urea (R00776, EC 4.3.2.3). Catalysed by ureidoglycolate lyase: C1192_10055.
- HCO3- <=> CO2. HCO3- + H+ <=> CO2 + H2O (R10092, EC 4.2.1.1). Catalysed by carbonic anhydrase: C1192_12330.
- (S)-Ureidoglycolate <=> Oxalureate. (S)-Ureidoglycolate + NAD+ <=> Oxalureate + NADH + H+ (R02935, EC 1.1.1.350). Catalysed by ureidoglycolate dehydrogenase (NAD+): C1192_09985.
- (S)-Ureidoglycolate <=> Oxalureate. (S)-Ureidoglycolate + NADP+ <=> Oxalureate + NADPH + H+ (R02936, EC 1.1.1.154). Catalysed by ureidoglycolate dehydrogenase (NAD+): C1192_09985.
- Starch <=> Dextrin. Starch <=> Dextrin + Maltose (R02112, EC 3.2.1.1). Catalysed by alpha-amylase: C1192_02255, C1192_15900.
- Maltodextrin <=> Maltose. Maltodextrin + H2O <=> Maltose (R11262, EC 3.2.1.1). Catalysed by alpha-amylase: C1192_02255, C1192_15900.
- Maltose <=> D-Glucose. Maltose + H2O <=> 2 D-Glucose (R00028, EC 3.2.1.20). Catalysed by alpha-glucosidase: C1192_10650.
- Maltose <=> D-Glucose. Amylose + n D-Glucose <=> n Maltose (R05196, EC 2.4.1.25). Catalysed by 4-alpha-glucanotransferase: C1192_14950.
- Tetrahydrobiopterin <=> 7,8-Dihydrobiopterin. Tetrahydrobiopterin + NADP+ <=> 7,8-Dihydrobiopterin + NADPH + H+ (R11765, EC 1.5.1.3). Catalysed by dihydrofolate reductase: C1192_12725.
- O-Acetyl-L-serine <=> S-Sulfo-L-cysteine. O-Acetyl-L-serine + Thiosulfate <=> S-Sulfo-L-cysteine + Acetate (R03132, EC 2.5.1.144). Catalysed by S-sulfo-L-cysteine synthase (O-acetyl-L-serine-dependent): cysM (C1192_23315).
- Naringenin <=> Naringenin 7-O-beta-D-glucoside. Naringenin 7-O-beta-D-glucoside + H2O <=> Naringenin + beta-D-Glucose (R13081, EC 3.2.1.21). Catalysed by beta-glucosidase: C1192_01295.
- N-Acetylneuraminate <=> N-Acetyl-D-mannosamine. N-Acetylneuraminate <=> N-Acetyl-D-mannosamine + Pyruvate (R01811, EC 4.1.3.3). Catalysed by N-acetylneuraminate lyase: nanA (C1192_13875).
- (S)-4-Hydroxymandelonitrile <=> Dhurrin. Dhurrin + H2O <=> (S)-4-Hydroxymandelonitrile + beta-D-Glucose (R10035, EC 3.2.1.21). Catalysed by beta-glucosidase: C1192_01295.
- Reduced FMN <=> FMN. Reduced FMN + NADP+ <=> FMN + NADPH + H+ (R05706, EC 1.5.1.38). Catalysed by FMN reductase: C1192_07515.
- Reduced FMN <=> Prenylated FMNH2. Dimethylallyl phosphate + Reduced FMN <=> Prenylated FMNH2 + Orthophosphate (R11225, EC 2.5.1.129). Catalysed by flavin prenyltransferase: C1192_00310.
- L-Ribulose 5-phosphate <=> L-Ribulose. ATP + L-Ribulose <=> ADP + L-Ribulose 5-phosphate (R02439, EC 2.7.1.16). Catalysed by L-ribulokinase: araB.
- S-(Hydroxymethyl)glutathione <=> S-Formylglutathione. S-(Hydroxymethyl)glutathione + NAD+ <=> S-Formylglutathione + NADH + H+ (R06983, EC 1.1.1.284). Catalysed by S-(hydroxymethyl)glutathione dehydrogenase / alcohol dehydrogenase: C1192_10880.
- S-Formylglutathione <=> Formate. S-Formylglutathione + H2O <=> Formate + Glutathione (R00527, EC 3.1.2.12). Catalysed by S-formylglutathione hydrolase: fghA (C1192_01170).
- Trimethylamine <=> Trimethylamine N-oxide. Trimethylamine + 2 Ferricytochrome c + H2O <=> Trimethylamine N-oxide + 2 Ferrocytochrome c + 2 H+ (R02560, EC 1.7.2.3). Catalysed by trimethylamine-N-oxide reductase (cytochrome c): C1192_07240.
- Molybdoenzyme molybdenum cofactor <=> Guanylyl molybdenum cofactor. Molybdoenzyme molybdenum cofactor + GTP <=> Guanylyl molybdenum cofactor + Diphosphate (R11581, EC 2.7.7.77). Catalysed by molybdenum cofactor guanylyltransferase: mobA (C1192_16235).
- Molybdoenzyme molybdenum cofactor <=> Cytidylyl molybdenum cofactor. Molybdoenzyme molybdenum cofactor + CTP <=> Cytidylyl molybdenum cofactor + Diphosphate (R11582, EC 2.7.7.76). Catalysed by molybdenum cofactor cytidylyltransferase: mocA (C1192_21240).
- 5-Oxoproline <=> L-Glutamate. ATP + 5-Oxoproline + 2 H2O <=> ADP + Orthophosphate + L-Glutamate (R00251, EC 3.5.2.9). Catalysed by 5-oxoprolinase (ATP-hydrolysing) subunit A: C1192_09135; 5-oxoprolinase (ATP-hydrolysing) subunit B: C1192_09145; 5-oxoprolinase (ATP-hydrolysing) subunit C: C1192_09140.
- Propanoate <=> Propanoyl-CoA. ATP + Propanoate + CoA <=> AMP + Diphosphate + Propanoyl-CoA (R00925, EC 6.2.1.1, 6.2.1.17). Catalysed by acetyl-CoA synthetase: acs; propionyl-CoA synthetase: prpE (C1192_10975).
- Propanoate <=> Propanoyl-CoA. Acetyl-CoA + Propanoate <=> Acetate + Propanoyl-CoA (R00928, EC 2.8.3.1). Catalysed by propionate CoA-transferase: C1192_18595, C1192_18950.
- Propanoate <=> Propanoyl phosphate. ATP + Propanoate <=> ADP + Propanoyl phosphate (R01353, EC 2.7.2.1, 2.7.2.15). Catalysed by acetate kinase: C1192_00415; propionate kinase: C1192_19945.
- D-Galactosamine 6-phosphate <=> D-Tagatose 6-phosphate. D-Galactosamine 6-phosphate + H2O <=> D-Tagatose 6-phosphate + Ammonia (R08365, EC 3.5.99.-). Catalysed by D-galactosamine 6-phosphate deaminase/isomerase: C1192_20035.
- D-Tagatose 6-phosphate <=> D-Tagatose 1,6-bisphosphate. D-Tagatose 6-phosphate + ATP <=> D-Tagatose 1,6-bisphosphate + ADP (R03236, EC 2.7.1.11). Catalysed by 6-phosphofructokinase 1: pfkA; 6-phosphofructokinase 2: C1192_03675.
- D-Tagatose 1,6-bisphosphate <=> D-Glyceraldehyde 3-phosphate. D-Tagatose 1,6-bisphosphate <=> Glycerone phosphate + D-Glyceraldehyde 3-phosphate (R01069, EC 4.1.2.40). Catalysed by tagatose 1,6-diphosphate aldolase GatY/KbaY: C1192_20040; D-tagatose-1,6-bisphosphate aldolase subunit GatZ/KbaZ: C1192_20010.
- D-Tagatose 6-phosphate <=> D-Tagatose 1,6-bisphosphate. CTP + D-Tagatose 6-phosphate <=> CDP + D-Tagatose 1,6-bisphosphate (R03237, EC 2.7.1.11). Catalysed by 6-phosphofructokinase 1: pfkA; 6-phosphofructokinase 2: C1192_03675.
- D-Tagatose 6-phosphate <=> D-Tagatose 1,6-bisphosphate. UTP + D-Tagatose 6-phosphate <=> UDP + D-Tagatose 1,6-bisphosphate (R03238, EC 2.7.1.11). Catalysed by 6-phosphofructokinase 1: pfkA; 6-phosphofructokinase 2: C1192_03675.
- D-Tagatose 6-phosphate <=> D-Tagatose 1,6-bisphosphate. ITP + D-Tagatose 6-phosphate <=> IDP + D-Tagatose 1,6-bisphosphate (R03239, EC 2.7.1.11). Catalysed by 6-phosphofructokinase 1: pfkA; 6-phosphofructokinase 2: C1192_03675.
- myo-Inositol 4-phosphate <=> myo-Inositol. myo-Inositol 4-phosphate + H2O <=> myo-Inositol + Orthophosphate (R01186, EC 3.1.3.25). Catalysed by myo-inositol-1(or 4)-monophosphatase: C1192_22835.
- Glycerone <=> Glycerone phosphate. Phosphoenolpyruvate + Glycerone <=> Pyruvate + Glycerone phosphate (R01012, EC 2.7.1.121). Catalysed by phosphoenolpyruvate---glycerone phosphotransferase subunit DhaK: C1192_06135; phosphoenolpyruvate---glycerone phosphotransferase subunit DhaL: dhaL (C1192_06140); phosphoenolpyruvate---glycerone phosphotransferase subunit DhaM: C1192_06145.
- Glycerone <=> Glycerol. Glycerol + NAD+ <=> Glycerone + NADH + H+ (R01034, EC 1.1.1.6). Catalysed by glycerol dehydrogenase: gldA (C1192_17965).
- 4-Aminobutyraldehyde <=> 4-Aminobutanoate. 4-Aminobutyraldehyde + NAD+ + H2O <=> 4-Aminobutanoate + NADH + H+ (R02549, EC 1.2.1.19). Catalysed by aminobutyraldehyde dehydrogenase: patD.
- Putrescine <=> N-Acetylputrescine. Acetyl-CoA + Putrescine <=> CoA + N-Acetylputrescine (R01154, EC 2.3.1.57). Catalysed by diamine N-acetyltransferase: C1192_04350, C1192_13940.
- Putrescine <=> 4-Aminobutyraldehyde. Putrescine + 2-Oxoglutarate <=> 4-Aminobutyraldehyde + L-Glutamate (R01155, EC 2.6.1.82). Catalysed by putrescine aminotransferase: ygjG.
- 3,4-Dihydroxymandelaldehyde <=> 3,4-Dihydroxyphenylethyleneglycol. 3,4-Dihydroxyphenylethyleneglycol + NAD+ <=> 3,4-Dihydroxymandelaldehyde + NADH + H+ (R04880, EC 1.1.1.1). Catalysed by S-(hydroxymethyl)glutathione dehydrogenase / alcohol dehydrogenase: C1192_10880; acetaldehyde dehydrogenase / alcohol dehydrogenase: C1192_05890; alcohol dehydrogenase, propanol-preferring: C1192_04770; alcohol dehydrogenase: C1192_17690.
- Creatinine <=> N-Methylhydantoin. Creatinine + H2O <=> N-Methylhydantoin + Ammonia (R02922, EC 3.5.4.21). Catalysed by cytosine/creatinine deaminase: C1192_10965.
- L-Glutamate 5-semialdehyde <=> L-Glutamate. L-Glutamate 5-semialdehyde + NAD+ + H2O <=> L-Glutamate + NADH + H+ (R00245, EC 1.2.1.88). Catalysed by RHH-type transcriptional regulator, proline utilization regulon repressor / proline dehydrogenase / delta 1-pyrroline-5-carboxylate dehydrogenase: putA.
- 3'-Phosphoadenylyl sulfate <=> Adenylyl sulfate. 3'-Phosphoadenylyl sulfate + H2O <=> Adenylyl sulfate + Orthophosphate (R00508, EC 3.1.3.7). Catalysed by 3'(2'), 5'-bisphosphate nucleotidase: C1192_18870.
- D-Galactose <=> D-Tagatose (R13545, EC 5.3.1.4). Catalysed by L-arabinose isomerase: C1192_12660.
- Lactose <=> alpha-D-Glucose + D-Galactose. Lactose + H2O <=> alpha-D-Glucose + D-Galactose (R01678, EC 3.2.1.23). Catalysed by beta-galactosidase: lacZ (C1192_10950); evolved beta-galactosidase subunit alpha: C1192_19775; evolved beta-galactosidase subunit beta: C1192_19780.
- Raffinose <=> Sucrose. Raffinose + H2O <=> D-Galactose + Sucrose (R01103, EC 3.2.1.22). Catalysed by alpha-galactosidase: C1192_19420.
- Melibiose <=> D-Glucose. Melibiose + H2O <=> D-Galactose + D-Glucose (R01101, EC 3.2.1.22). Catalysed by alpha-galactosidase: C1192_19420.
- D-Gal alpha 1->6D-Gal alpha 1->6D-Glucose <=> D-Galactose. D-Gal alpha 1->6D-Gal alpha 1->6D-Glucose + H2O <=> D-Galactose + Melibiose (R05549, EC 3.2.1.22). Catalysed by alpha-galactosidase: C1192_19420.
- Raffinose <=> Stachyose. Stachyose + H2O <=> Raffinose + D-Galactose (R03634, EC 3.2.1.22). Catalysed by alpha-galactosidase: C1192_19420.
- sn-Glycerol 3-phosphate <=> Glycerone phosphate. sn-Glycerol 3-phosphate + NAD+ <=> Glycerone phosphate + NADH + H+ (R00842, EC 1.1.1.94). Catalysed by glycerol-3-phosphate dehydrogenase (NAD(P)+): C1192_17590.
- sn-Glycerol 3-phosphate <=> Glycerone phosphate. sn-Glycerol 3-phosphate + NADP+ <=> Glycerone phosphate + NADPH + H+ (R00844, EC 1.1.1.94). Catalysed by glycerol-3-phosphate dehydrogenase (NAD(P)+): C1192_17590.
- sn-Glycerol 3-phosphate <=> Glycerol. ATP + Glycerol <=> ADP + sn-Glycerol 3-phosphate (R00847, EC 2.7.1.30). Catalysed by glycerol kinase: glpK (C1192_17835).
- sn-Glycerol 3-phosphate <=> Glycerone phosphate. sn-Glycerol 3-phosphate + FAD <=> Glycerone phosphate + FADH2 (R00848, EC 1.1.5.3). Catalysed by glycerol-3-phosphate dehydrogenase: C1192_14995; glycerol-3-phosphate dehydrogenase subunit B: C1192_00685; glycerol-3-phosphate dehydrogenase subunit C: glpC (C1192_00680).
- sn-Glycerol 3-phosphate <=> 1-Acyl-sn-glycerol 3-phosphate. Acyl phosphate + sn-Glycerol 3-phosphate <=> 1-Acyl-sn-glycerol 3-phosphate + Orthophosphate (R12241, EC 2.3.1.275). Catalysed by acyl phosphate:glycerol-3-phosphate acyltransferase: C1192_20205.
- 1,2-Diacyl-sn-glycerol <=> Phosphatidate. ATP + 1,2-Diacyl-sn-glycerol <=> ADP + Phosphatidate (R02240, EC 2.7.1.107). Catalysed by diacylglycerol kinase (ATP): C1192_18535.
- N-Acetyl-D-glucosamine 6-phosphate <=> D-Glucosamine 6-phosphate. N-Acetyl-D-glucosamine 6-phosphate + H2O <=> D-Glucosamine 6-phosphate + Acetate (R02059, EC 3.5.1.25). Catalysed by N-acetylglucosamine-6-phosphate deacetylase: C1192_09330.
- N-Acetyl-D-glucosamine 6-phosphate <=> N-Acetyl-D-mannosamine 6-phosphate (R02087, EC 5.1.3.9). Catalysed by N-acylglucosamine-6-phosphate 2-epimerase: C1192_13865.
- N-Acetyl-D-glucosamine 6-phosphate <=> N-Acetylmuramic acid 6-phosphate. (R)-Lactate + N-Acetyl-D-glucosamine 6-phosphate <=> N-Acetylmuramic acid 6-phosphate + H2O (R08555, EC 4.2.1.126). Catalysed by N-acetylmuramic acid 6-phosphate etherase: murQ (C1192_23285).
- Ethylene glycol <=> Glycolaldehyde. Ethylene glycol + NAD+ <=> Glycolaldehyde + NADH + H+ (R01781, EC 1.1.1.77). Catalysed by lactaldehyde reductase: C1192_21675.
- Phytic acid <=> Inositol 1,2,3,5,6-pentakisphosphate. Phytic acid + H2O <=> Inositol 1,2,3,5,6-pentakisphosphate + Orthophosphate (R03372, EC 3.1.3.26). Catalysed by 4-phytase / acid phosphatase: C1192_07320.
- Lactosylceramide <=> Globotriaosylceramide. H2O + Globotriaosylceramide <=> D-Galactose + Lactosylceramide (R05961, EC 3.2.1.22). Catalysed by alpha-galactosidase: C1192_19420.
- 5-Dehydro-4-deoxy-D-glucuronate <=> (4S)-4,6-Dihydroxy-2,5-dioxohexanoate (R04383, EC 5.3.1.17). Catalysed by 4-deoxy-L-threo-5-hexosulose-uronate ketol-isomerase: C1192_21350.
- Ethanolamine <=> Acetaldehyde. Ethanolamine <=> Acetaldehyde + Ammonia (R00749, EC 4.3.1.7). Catalysed by ethanolamine ammonia-lyase large subunit: C1192_23230; ethanolamine ammonia-lyase small subunit: C1192_23235; ethanolamine utilization protein EutA: C1192_23225.
- CDP-diacylglycerol <=> Phosphatidylglycerophosphate. CDP-diacylglycerol + sn-Glycerol 3-phosphate <=> CMP + Phosphatidylglycerophosphate (R01801, EC 2.7.8.5). Catalysed by CDP-diacylglycerol---glycerol-3-phosphate 3-phosphatidyltransferase: C1192_02335.
- Cardiolipin <=> Phosphatidylglycerol. 2 Phosphatidylglycerol <=> Cardiolipin + Glycerol (R07390, EC 2.7.8.-). Catalysed by cardiolipin synthase A/B: cls (C1192_05845), C1192_08380.
- Cardiolipin <=> Phosphatidylglycerol. Phosphatidylglycerol + Phosphatidylethanolamine <=> Cardiolipin + Ethanolamine (R11062, EC 2.7.8.-). Catalysed by cardiolipin synthase C: family.
- D-Glucose 6-phosphate <=> D-Glucose. ATP + D-Glucose <=> ADP + D-Glucose 6-phosphate (R00299, EC 2.7.1.2). Catalysed by glucokinase: C1192_23510.
- D-Glucose 6-phosphate <=> D-Fructose 6-phosphate (R00771, EC 5.3.1.9). Catalysed by glucose-6-phosphate isomerase: C1192_18450.
- Lactosylceramide <=> Glucosylceramide. Lactosylceramide + H2O <=> Glucosylceramide + D-Galactose (R03355, EC 3.2.1.23). Catalysed by beta-galactosidase: lacZ.
- Glutathione <=> Cys-Gly. Glutathione + H2O <=> Cys-Gly + L-Glutamate (R00494, EC 3.4.19.13). Catalysed by gamma-glutamyltranspeptidase / glutathione hydrolase: C1192_15130.
- Cys-Gly <=> Glycine + L-Cysteine. Cys-Gly + H2O <=> L-Cysteine + Glycine (R00899, EC 3.4.11.1, 3.4.11.2, 3.4.11.23, 3.4.13.-). Catalysed by leucyl aminopeptidase: C1192_20130; aminopeptidase N: C1192_07540; dipeptidase D: C1192_11325; PepB aminopeptidase: C1192_22885.
- Glutathione <=> (5-L-Glutamyl)-L-amino acid. Glutathione + L-Amino acid <=> Cys-Gly + (5-L-Glutamyl)-L-amino acid (R01262, EC 2.3.2.2). Catalysed by gamma-glutamyltranspeptidase / glutathione hydrolase: C1192_15130.
- Glutathione <=> R-S-Glutathione. RX + Glutathione <=> Halide + R-S-Glutathione (R03522, EC 2.5.1.18). Catalysed by glutathione S-transferase: C1192_00360, C1192_04065, C1192_08105.
- R-S-Glutathione <=> R-S-Cysteinylglycine. R-S-Glutathione + H2O <=> R-S-Cysteinylglycine + L-Glutamate (R03916, EC 2.3.2.2). Catalysed by gamma-glutamyltranspeptidase / glutathione hydrolase: C1192_15130.
- R-S-Cysteinylglycine <=> S-Substituted L-cysteine. R-S-Cysteinylglycine + H2O <=> S-Substituted L-cysteine + Glycine (R04951, EC 3.4.11.1, 3.4.11.2, 3.4.11.23, 3.4.13.-). Catalysed by leucyl aminopeptidase: C1192_20130; aminopeptidase N: C1192_07540; dipeptidase D: C1192_11325; PepB aminopeptidase: C1192_22885.
- Glutathione disulfide <=> Glutathione. 2 Glutathione + NADP+ <=> Glutathione disulfide + NADPH + H+ (R00115, EC 1.8.1.7). Catalysed by glutathione reductase (NADPH): C1192_15410.
- Glutathione <=> 5-Oxoproline + Cys-Gly. Glutathione <=> Cys-Gly + 5-Oxoproline (R11861, EC 4.3.2.7). Catalysed by glutathione-specific gamma-glutamylcyclotransferase: C1192_06030.
- Glutathione disulfide <=> Glutathione. Hydrogen peroxide + 2 Glutathione <=> Glutathione disulfide + 2 H2O (R00274, EC 1.11.1.9). Catalysed by glutathione peroxidase: btuE (C1192_03735).
- L-Fucose <=> L-Fuculose (R03163, EC 5.3.1.25, 5.3.1.3). Catalysed by L-fucose/D-arabinose isomerase: fucI (C1192_21640).
- L-Fuculose <=> L-Fuculose 1-phosphate. ATP + L-Fuculose <=> ADP + L-Fuculose 1-phosphate (R03241, EC 2.7.1.51). Catalysed by L-fuculokinase: C1192_21635.
- L-Fuculose 1-phosphate <=> Glycerone phosphate. L-Fuculose 1-phosphate <=> Glycerone phosphate + (S)-Lactaldehyde (R02262, EC 4.1.2.17). Catalysed by L-fuculose-phosphate aldolase: fucA.
- 4-Hydroxy-2-oxoglutarate <=> Glyoxylate. 4-Hydroxy-2-oxoglutarate <=> Pyruvate + Glyoxylate (R00470, EC 4.1.3.42). Catalysed by 2-dehydro-3-deoxyphosphogluconate aldolase / (4S)-4-hydroxy-2-oxoglutarate aldolase: C1192_06330.
- L-Asparagine <=> L-Aspartate. ATP + L-Aspartate + Ammonia <=> AMP + Diphosphate + L-Asparagine (R00483, EC 6.3.1.1). Catalysed by aspartate--ammonia ligase: C1192_16840.
- L-Asparagine <=> L-Aspartate. L-Asparagine + H2O <=> L-Aspartate + Ammonia (R00485, EC 3.5.1.1). Catalysed by L-asparaginase: C1192_03445, C1192_20775; L-asparaginase / beta-aspartyl-peptidase: C1192_08170.
- L-Asparagine <=> L-Aspartate. ATP + L-Aspartate + L-Glutamine + H2O <=> AMP + Diphosphate + L-Asparagine + L-Glutamate (R00578, EC 6.3.5.4). Catalysed by asparagine synthase (glutamine-hydrolysing): asnB (C1192_09350).
- ITP <=> IDP. ITP + H2O <=> IDP + Orthophosphate (R00719, EC 3.6.1.73). Catalysed by inosine/xanthosine triphosphatase: yjjX (C1192_13000).
- ITP <=> IMP. ITP + H2O <=> IMP + Diphosphate (R00720, EC 3.6.1.66). Catalysed by XTP/dITP diphosphohydrolase: C1192_20790; nucleoside triphosphate diphosphatase: C1192_21740.
- ITP <=> IDP. ATP + IDP <=> ADP + ITP (R00722, EC 2.7.4.6). Catalysed by nucleoside-diphosphate kinase: C1192_22910.
- Ethanol <=> Acetaldehyde. Ethanol + NADP+ <=> Acetaldehyde + NADPH + H+ (R00746, EC 1.1.1.2). Catalysed by alcohol dehydrogenase (NADP+): C1192_11175.
- Ethanol <=> Acetaldehyde. Ethanol + NAD+ <=> Acetaldehyde + NADH + H+ (R00754, EC 1.1.1.1). Catalysed by S-(hydroxymethyl)glutathione dehydrogenase / alcohol dehydrogenase: C1192_10880; alcohol dehydrogenase: C1192_23215; acetaldehyde dehydrogenase / alcohol dehydrogenase: C1192_05890; alcohol dehydrogenase, propanol-preferring: C1192_04770; alcohol dehydrogenase: C1192_17690.
- D-Ribose <=> D-Ribose 5-phosphate. ATP + D-Ribose <=> ADP + D-Ribose 5-phosphate (R01051, EC 2.7.1.15). Catalysed by ribokinase: C1192_16800.
- ADP-ribose <=> D-Ribose 5-phosphate. ADP-ribose + H2O <=> AMP + D-Ribose 5-phosphate (R01054, EC 3.6.1.13, 3.6.1.-). Catalysed by ADP-ribose diphosphatase: C1192_20330; ADP compounds hydrolase: C1192_14825.
- Butanal <=> Butanoyl-CoA. Butanal + CoA + NAD+ <=> Butanoyl-CoA + NADH + H+ (R01172, EC 1.2.1.10). Catalysed by acetaldehyde dehydrogenase / alcohol dehydrogenase: C1192_05890; acetaldehyde dehydrogenase: C1192_10900.
- 2-Oxosuccinamate <=> Oxaloacetate. 2-Oxosuccinamate + H2O <=> Oxaloacetate + Ammonia (R00348, EC 3.5.1.3). Catalysed by omega-amidase: C1192_11615.
- Phenyllactate <=> Phenylpyruvate. Phenyllactate + NAD+ <=> Phenylpyruvate + NADH + H+ (R01370, EC 1.1.1.237). Catalysed by hydroxycarboxylate dehydrogenase B: C1192_08315.
- Phenyllactate <=> Phenylpyruvate. Phenyllactate + NADP+ <=> Phenylpyruvate + NADPH + H+ (R01371, EC 1.1.1.237). Catalysed by hydroxycarboxylate dehydrogenase B: C1192_08315.
- Acyl-[acyl-carrier protein] <=> trans-2,3-Dehydroacyl-[acyl-carrier protein]. Acyl-[acyl-carrier protein] + NADP+ <=> trans-2,3-Dehydroacyl-[acyl-carrier protein] + NADPH + H+ (R01404, EC 1.3.1.10). Catalysed by enoyl-[acyl-carrier protein] reductase I: C1192_05605.
- 5-Methylcytosine <=> Thymine. 5-Methylcytosine + H2O <=> Thymine + Ammonia (R01411, EC 3.5.4.1). Catalysed by cytosine/creatinine deaminase: C1192_10965.
- 2-Dehydro-3-deoxy-D-xylonate <=> Pyruvate. 2-Dehydro-3-deoxy-D-xylonate <=> Pyruvate + Glycolaldehyde (R01782, EC 4.1.2.28). Catalysed by 2-dehydro-3-deoxy-D-pentonate aldolase: C1192_17755.
- D-Xylose <=> D-Xylulose (R01432, EC 5.3.1.5). Catalysed by xylose isomerase: xylA.
- Cob(I)alamin <=> Cobamide coenzyme. ATP + Cob(I)alamin <=> Triphosphate + Cobamide coenzyme (R01492, EC 2.5.1.154, 2.5.1.17). Catalysed by ethanolamine utilization cobalamin adenosyltransferase: C1192_23185; cob(I)alamin adenosyltransferase: cobO.
- Deoxycytidine <=> dCMP. dCMP + H2O <=> Deoxycytidine + Orthophosphate (R01664, EC 3.1.3.5, 3.1.3.89, 3.1.3.-). Catalysed by 5'-nucleotidase: C1192_09340; 5'/3'-nucleotidase: C1192_21915; 5'-deoxynucleotidase: C1192_00445; pyrimidine 5'-nucleotidase: C1192_13110.
- Butanoic acid <=> Butanoyl-CoA. Butanoyl-CoA + Acetate <=> Butanoic acid + Acetyl-CoA (R01179, EC 2.8.3.8). Catalysed by acetate CoA/acetoacetate CoA-transferase alpha subunit: C1192_00785; acetate CoA/acetoacetate CoA-transferase beta subunit: C1192_00780; acetate CoA-transferase: C1192_03780.
- Pyridoxal <=> Pyridoxine. Pyridoxine + NADP+ <=> Pyridoxal + NADPH + H+ (R01708, EC 1.1.1.65). Catalysed by pyridoxine 4-dehydrogenase: C1192_05350.
- Pyridoxal <=> Pyridoxamine. Pyridoxamine + H2O + Oxygen <=> Pyridoxal + Ammonia + Hydrogen peroxide (R01710, EC 1.4.3.5). Catalysed by pyridoxamine 5'-phosphate oxidase: pdxH.
- Pyridoxal <=> Pyridoxine. Pyridoxine + Oxygen <=> Pyridoxal + Hydrogen peroxide (R01711, EC 1.4.3.5). Catalysed by pyridoxamine 5'-phosphate oxidase: pdxH.
- (R)-S-Lactoylglutathione <=> (R)-Lactate. (R)-S-Lactoylglutathione + H2O <=> Glutathione + (R)-Lactate (R01736, EC 3.1.2.6). Catalysed by hydroxyacylglutathione hydrolase: C1192_07575, C1192_11830.
- 2-Keto-D-gluconic acid <=> D-Gluconic acid. D-Gluconic acid + NADP+ <=> 2-Keto-D-gluconic acid + NADPH + H+ (R01739, EC 1.1.1.215). Catalysed by glyoxylate/hydroxypyruvate/2-ketogluconate reductase: C1192_15795.
- O-Acetyl-L-homoserine <=> L-Homoserine. Acetyl-CoA + L-Homoserine <=> CoA + O-Acetyl-L-homoserine (R01776, EC 2.3.1.31). Catalysed by homoserine O-succinyltransferase/O-acetyltransferase: C1192_18350.
- Quinate <=> 3-Dehydroquinate. Quinate + NAD+ <=> 3-Dehydroquinate + NADH + H+ (R01872, EC 1.1.1.282). Catalysed by quinate/shikimate dehydrogenase: C1192_03790.
- Glutathionylspermidine <=> Spermidine + Glutathione. ATP + Glutathione + Spermidine <=> ADP + Orthophosphate + Glutathionylspermidine (R01917, EC 6.3.1.8). Catalysed by glutathionylspermidine amidase/synthetase: C1192_20565.
- Glutathionylspermidine <=> Spermidine + Glutathione. Glutathionylspermidine + H2O <=> Glutathione + Spermidine (R01918, EC 3.5.1.78). Catalysed by glutathionylspermidine amidase/synthetase: C1192_20565.
- O-Acetyl-L-homoserine <=> L-Homocysteine. O-Acetyl-L-homoserine + Thiosulfate + Thioredoxin + H+ <=> L-Homocysteine + Sulfite + Thioredoxin disulfide + Acetate (R02026). Catalysed by cystathionine gamma-synthase: C1192_17935.
- Mannitol <=> D-Mannitol 1-phosphate. D-Mannitol 1-phosphate + H2O <=> Mannitol + Orthophosphate (R02167, EC 3.1.3.22). Catalysed by mannitol-1-/sugar-/sorbitol-6-phosphatase: C1192_00435; mannitol-1-/sugar-/sorbitol-6-/2-deoxyglucose-6-phosphatase: C1192_03655.
- D-Mannitol 1-phosphate <=> D-Fructose 6-phosphate. D-Mannitol 1-phosphate + NAD+ <=> D-Fructose 6-phosphate + NADH + H+ (R00758, EC 1.1.1.17). Catalysed by mannitol-1-phosphate 5-dehydrogenase: C1192_17645.
- Propane-1,2-diol <=> (S)-Lactaldehyde. Propane-1,2-diol + NAD+ <=> (S)-Lactaldehyde + NADH + H+ (R02257, EC 1.1.1.77). Catalysed by lactaldehyde reductase: C1192_21675.
- (S)-Lactaldehyde <=> (S)-Lactate. (S)-Lactaldehyde + NAD+ + H2O <=> (S)-Lactate + NADH + H+ (R01446, EC 1.2.1.22). Catalysed by lactaldehyde dehydrogenase / glycolaldehyde dehydrogenase: C1192_05310.
